Reactions with no subsystem in an organism or community that the file does not name
Subsystem of lane121s003977_shovill (franciscozorrilla/soil_auxo), a genome-scale metabolic model of an organism or community that the file does not name. It holds 5 reactions and 3 genes.

1. Cysteine lyase (nadph)
   L-Cysteine + H+ + NADPH → L-Alanine + Hydrogen sulfide + NADP+  (cytosol)
   Genes: contig00032_62

2. Biomass reaction
   0.000223 10-Formyltetrahydrofolate + 0.513689 L-Alanine + 0.000223 S-Adenosyl-L-methionine + 0.295792 L-Arginine + 0.241055 L-Asparagine + 0.241055 L-Aspartate + 54.1248 ATP + 0.005205 Calcium + 0.005205 Chloride + 0.000576 CoA + 0.0001 Co2+ + 0.133508 CTP + 0.000709 Copper + 0.09158 L-Cysteine + 0.026166 DATP + 0.027017 DCTP + 0.027017 DGTP + 0.026166 DTTP + 0.000223 FAD + 0.006715 Fe2+ + 0.007808 Iron (Fe3+) + 0.26316 L-Glutamine + 0.26316 L-Glutamate + 0.612638 Glycine + 0.215096 GTP + 48.6015 H2O + 0.094738 L-Histidine + 0.290529 L-Isoleucine + 0.195193 Potassium + 0.450531 L-Leucine + 0.343161 L-Lysine + 0.153686 L-Methionine + 0.008675 Magnesium + 0.000223 5,10-Methylenetetrahydrofolate + 0.000691 Manganese + 0.0001 Menaquinol 8 + 0.001831 NAD+ + 0.000447 NADP+ + 0.185265 L-Phenylalanine + 0.221055 L-Proline + 0.000223 Pyridoxal 5'-phosphate + 0.000223 Riboflavin C17H20N4O6 + 0.215792 L-Serine + 0.004338 Sulfate + 0.000223 5,6,7,8-Tetrahydrofolate + 0.000223 Thiamine diphosphate + 0.253687 L-Threonine + 0.056843 L-Tryptophan + 0.137896 L-Tyrosine + 0.1 Undecaprenyl-diphospho-N-acetylmuramoyl-(N-acetylglucosamine)-L-ala-D-glu-meso-2,6-diaminopimeloyl-D-ala-D-ala + 0.144104 UTP + 0.423162 L-Valine + 0.000341 Zinc → 53.95 ADP + 53.95 H+ + 53.9457 Phosphate + 0.773903 Diphosphate  (cytosol)

3. Flavodoxin reductase (NADPH), EC 1.19.1.1
   Flavodoxin (oxidized) - obsolete + H+ + NADPH → Flavodoxin (reduced) - obsolete + NADP+  (cytosol)
   Genes: contig00023_39

4. Glutaredoxin reductase, EC 1.8.4.2
   Glutaredoxin (oxidized) + 2 Reduced glutathione → Glutaredoxin (reduced) + Oxidized glutathione  (cytosol)
   Genes: contig00017_67

5. MTAM_1
   5-Formyltetrahydrofolate + H+ ⇌ H2O + 5,10-Methenyltetrahydrofolate  (cytosol)